A KEGG organism pathway
Organism: Mannheimia haemolytica D153 (Prokaryotes > Bacteria > other Gammaproteobacteria > Mannheimia)
Genes are placed on KEGG's reference pathway by orthology. The organism may not use every step.

Reactions
* L-Leucine <=> 4-Methyl-2-oxopentanoate. L-Leucine + 2-Oxoglutarate <=> 4-Methyl-2-oxopentanoate + L-Glutamate (R01090, EC 2.6.1.42). Catalysed by branched-chain amino acid aminotransferase: F382_04430.
* Enzyme N6-(dihydrolipoyl)lysine => Enzyme N6-(lipoyl)lysine. Enzyme N6-(dihydrolipoyl)lysine + NAD+ <=> Enzyme N6-(lipoyl)lysine + NADH + H+ (R07618, EC 1.8.1.4). Catalysed by dihydrolipoyl dehydrogenase: F382_00180.
* (S)-3-Hydroxyisobutyrate <=> (S)-Methylmalonate semialdehyde. (S)-3-Hydroxyisobutyrate + NAD+ <=> (S)-Methylmalonate semialdehyde + NADH + H+ (R05066, EC 1.1.1.31). Catalysed by 3-hydroxyisobutyrate dehydrogenase: F382_08200.
* L-Valine <=> 3-Methyl-2-oxobutanoic acid. L-Valine + 2-Oxoglutarate <=> 3-Methyl-2-oxobutanoic acid + L-Glutamate (R01214, EC 2.6.1.42). Catalysed by branched-chain amino acid aminotransferase: F382_04430.
* 2-Methyl-3-oxopropanoate => Propanoyl-CoA. 2-Methyl-3-oxopropanoate + CoA + NAD+ <=> Propanoyl-CoA + CO2 + NADH + H+ (R00922, EC 1.2.1.27). Catalysed by malonate-semialdehyde dehydrogenase (acetylating) / methylmalonate-semialdehyde dehydrogenase: F382_06935.
* L-Isoleucine <=> (S)-3-Methyl-2-oxopentanoic acid. L-Isoleucine + 2-Oxoglutarate <=> (S)-3-Methyl-2-oxopentanoic acid + L-Glutamate (R02199, EC 2.6.1.42). Catalysed by branched-chain amino acid aminotransferase: F382_04430.

This pathway is Valine, leucine and isoleucine degradation - Mannheimia haemolytica D153.
KEGG pathway mhae00280
Class: Metabolism > Amino acid metabolism
